# Metabolic pathways - Candidatus Nitrosocaldus cavascurensis (part 2 of 4)
KEGG pathway ncv01100
Organism: Candidatus Nitrosocaldus cavascurensis (Prokaryotes > Archaea > Nitrososphaerota > Nitrosocaldus)
Genes are placed on KEGG's reference pathway by orthology. The organism may not use every step.

De novo purine biosynthesis, PRPP + glutamine => IMP (module M00048, partly present)
(8) 1-(5-Phospho-D-ribosyl)-5-amino-4-imidazolecarboxylate <=> 1-(5'-Phosphoribosyl)-5-amino-4-(N-succinocarboxamide)-imidazole. ATP + 1-(5-Phospho-D-ribosyl)-5-amino-4-imidazolecarboxylate + L-Aspartate <=> ADP + Orthophosphate + 1-(5'-Phosphoribosyl)-5-amino-4-(N-succinocarboxamide)-imidazole (R04591, EC 6.3.2.6). Catalysed by phosphoribosylaminoimidazole-succinocarboxamide synthase: NCAV_1755.
(9) 1-(5'-Phosphoribosyl)-5-amino-4-(N-succinocarboxamide)-imidazole <=> 1-(5'-Phosphoribosyl)-5-amino-4-imidazolecarboxamide. 1-(5'-Phosphoribosyl)-5-amino-4-(N-succinocarboxamide)-imidazole <=> Fumarate + 1-(5'-Phosphoribosyl)-5-amino-4-imidazolecarboxamide (R04559, EC 4.3.2.2). Catalysed by adenylosuccinate lyase: purB.
(10) 1-(5'-Phosphoribosyl)-5-amino-4-imidazolecarboxamide <=> 1-(5'-Phosphoribosyl)-5-formamido-4-imidazolecarboxamide. Formate + ATP + 1-(5'-Phosphoribosyl)-5-amino-4-imidazolecarboxamide <=> ADP + Orthophosphate + 1-(5'-Phosphoribosyl)-5-formamido-4-imidazolecarboxamide (R06975, EC 6.3.4.23). Catalysed by 5-formaminoimidazole-4-carboxamide-1-(beta)-D-ribofuranosyl 5'-monophosphate synthetase: purP (NCAV_0743), purP (NCAV_1281).
(11) 1-(5'-Phosphoribosyl)-5-formamido-4-imidazolecarboxamide <=> IMP. Reaction R01127. No gene is listed for this step.

Citrate cycle (TCA cycle, Krebs cycle) (module M00009, partly present)
(1) Acetyl-CoA + Oxaloacetate <=> Citrate. Reaction R00351 (gltA), as in step 1 of module M00010.
(2) Citrate <=> Isocitrate. Reaction R01325 (acoA), as in step 2 of module M00010. Then: Reaction R01900 (acoA), as in step 2 of module M00010. Alternatively: Reaction R01324 (acoA), as in step 2 of module M00010.
(3) Isocitrate <=> 2-Oxoglutarate. Reaction R00709 (icd), as in step 3 of module M00010.
(4) 2-Oxoglutarate + Enzyme N6-(lipoyl)lysine => [Dihydrolipoyllysine-residue succinyltransferase] S-succinyldihydrolipoyllysine. Reaction R00621 then R03316 or R01700. No gene is listed for this step.
(5) [Dihydrolipoyllysine-residue succinyltransferase] S-succinyldihydrolipoyllysine => Succinyl-CoA + Enzyme N6-(dihydrolipoyl)lysine. Reaction R02570. No gene is listed for this step.
(6) Enzyme N6-(dihydrolipoyl)lysine <=> Enzyme N6-(lipoyl)lysine. Reaction R07618. No gene is listed for this step.
  Alternative to steps 4-5: 2-Oxoglutarate <=> Succinyl-CoA. 2 Reduced ferredoxin + Succinyl-CoA + CO2 + 2 H+ <=> 2 Oxidized ferredoxin + 2-Oxoglutarate + CoA (R01197, EC 1.2.7.11, 1.2.7.3). Catalysed by 2-oxoglutarate/2-oxoacid ferredoxin oxidoreductase subunit alpha: NCAV_0254; 2-oxoglutarate/2-oxoacid ferredoxin oxidoreductase subunit beta: NCAV_0255.
(7) Succinyl-CoA <=> Succinate. ATP + Succinate + CoA <=> ADP + Orthophosphate + Succinyl-CoA (R00405, EC 6.2.1.5). Catalysed by succinyl-CoA synthetase alpha subunit: sucD (NCAV_0740); succinyl-CoA synthetase beta subunit: sucC (NCAV_0741).
(8) Succinate <=> Fumarate. Quinone + Succinate <=> Hydroquinone + Fumarate (R02164, EC 1.3.5.1). Catalysed by succinate dehydrogenase flavoprotein subunit: frdA (NCAV_0522); succinate dehydrogenase iron-sulfur subunit: sdhB (NCAV_0525); succinate dehydrogenase cytochrome b subunit: sdhC (NCAV_0523); succinate dehydrogenase membrane anchor subunit: sdhD (NCAV_0524).
(9) Fumarate <=> (S)-Malate. Reaction R01082. No gene is listed for this step.
(10) (S)-Malate <=> Oxaloacetate. (S)-Malate + NAD+ <=> Oxaloacetate + NADH + H+ (R00342, EC 1.1.1.37). Catalysed by malate dehydrogenase: mdh (NCAV_1613).

Histidine biosynthesis, PRPP => histidine (module M00026, partly present)
(1) 5-Phospho-alpha-D-ribose 1-diphosphate <=> 1-(5-Phospho-D-ribosyl)-ATP. 1-(5-Phospho-D-ribosyl)-ATP + Diphosphate <=> ATP + 5-Phospho-alpha-D-ribose 1-diphosphate (R01071, EC 2.4.2.17). Catalysed by ATP phosphoribosyltransferase: NCAV_0185.
(2) 1-(5-Phospho-D-ribosyl)-ATP <=> Phosphoribosyl-AMP. Reaction R04035. No gene is listed for this step.
(3) Phosphoribosyl-AMP <=> 5-(5-Phospho-D-ribosylaminoformimino)-1-(5-phosphoribosyl)-imidazole-4-carboxamide. Phosphoribosyl-AMP + H2O <=> 5-(5-Phospho-D-ribosylaminoformimino)-1-(5-phosphoribosyl)-imidazole-4-carboxamide (R04037, EC 3.5.4.19). Catalysed by phosphoribosyl-AMP cyclohydrolase: hisI (NCAV_0177).
(4) 5-(5-Phospho-D-ribosylaminoformimino)-1-(5-phosphoribosyl)-imidazole-4-carboxamide <=> N-(5'-Phospho-D-1'-ribulosylformimino)-5-amino-1-(5''-phospho-D-ribosyl)-4-imidazolecarboxamide (R04640, EC 5.3.1.16). Catalysed by phosphoribosylformimino-5-aminoimidazole carboxamide ribotide isomerase: hisA (NCAV_0179).
(5) N-(5'-Phospho-D-1'-ribulosylformimino)-5-amino-1-(5''-phospho-D-ribosyl)-4-imidazolecarboxamide <=> D-erythro-1-(Imidazol-4-yl)glycerol 3-phosphate. N-(5'-Phospho-D-1'-ribulosylformimino)-5-amino-1-(5''-phospho-D-ribosyl)-4-imidazolecarboxamide + L-Glutamine <=> D-erythro-1-(Imidazol-4-yl)glycerol 3-phosphate + 1-(5'-Phosphoribosyl)-5-amino-4-imidazolecarboxamide + L-Glutamate (R04558, EC 4.3.2.10). Catalysed by imidazole glycerol-phosphate synthase subunit HisF: hisF (NCAV_0178); imidazole glycerol-phosphate synthase subunit HisH: hisH (NCAV_0180).
(6) D-erythro-1-(Imidazol-4-yl)glycerol 3-phosphate <=> 3-(Imidazol-4-yl)-2-oxopropyl phosphate. D-erythro-1-(Imidazol-4-yl)glycerol 3-phosphate <=> 3-(Imidazol-4-yl)-2-oxopropyl phosphate + H2O (R03457, EC 4.2.1.19). Catalysed by imidazoleglycerol-phosphate dehydratase: hisB (NCAV_0181).
(7) 3-(Imidazol-4-yl)-2-oxopropyl phosphate <=> L-Histidinol phosphate. L-Histidinol phosphate + 2-Oxoglutarate <=> 3-(Imidazol-4-yl)-2-oxopropyl phosphate + L-Glutamate (R03243, EC 2.6.1.9). Catalysed by histidinol-phosphate aminotransferase: hisC (NCAV_0183).
(8) L-Histidinol phosphate <=> L-Histidinol. Reaction R03013. No gene is listed for this step.
(9) L-Histidinol <=> L-Histidinal. L-Histidinol + NAD+ <=> L-Histidinal + NADH + H+ (R03012, EC 1.1.1.23). Catalysed by histidinol dehydrogenase: hisD (NCAV_0184).
(10) L-Histidinal <=> L-Histidine. L-Histidinal + H2O + NAD+ <=> L-Histidine + NADH + H+ (R01163, EC 1.1.1.23). Catalysed by histidinol dehydrogenase: hisD.

Deoxyribonucleotide biosynthesis, ADP/GDP/CDP/UDP => dATP/dGTP/dCTP/dUTP (module M00053, partly present)
(1) ADP <=> dADP. dADP + Thioredoxin disulfide + H2O <=> Thioredoxin + ADP (R02017, EC 1.17.4.1). Catalysed by ribonucleoside-diphosphate reductase alpha chain: NCAV_0077.
(2) dADP <=> dATP. ATP + dADP <=> ADP + dATP (R01137, EC 2.7.4.6). Catalysed by nucleoside-diphosphate kinase: ndk.
(3) New starting compound: GDP <=> dGDP. dGDP + Thioredoxin disulfide + H2O <=> GDP + Thioredoxin (R02019, EC 1.17.4.1). Catalysed by ribonucleoside-diphosphate reductase alpha chain: NCAV_0077.
(4) dGDP <=> dGTP. ATP + dGDP <=> ADP + dGTP (R01857, EC 2.7.4.6). Catalysed by nucleoside-diphosphate kinase: ndk.
(5) New starting compound: CDP <=> dCDP. dCDP + Thioredoxin disulfide + H2O <=> Thioredoxin + CDP (R02024, EC 1.17.4.1). Catalysed by ribonucleoside-diphosphate reductase alpha chain: NCAV_0077.
(6) dCDP <=> dCTP. ATP + dCDP <=> ADP + dCTP (R02326, EC 2.7.4.6). Catalysed by nucleoside-diphosphate kinase: ndk.
(7) New starting compound: UDP <=> dUDP. dUDP + Thioredoxin disulfide + H2O <=> Thioredoxin + UDP (R02018, EC 1.17.4.1). Catalysed by ribonucleoside-diphosphate reductase alpha chain: NCAV_0077.
(8) dUDP <=> dUTP. ATP + dUDP <=> ADP + dUTP (R02331, EC 2.7.4.6). Catalysed by nucleoside-diphosphate kinase: ndk.

Reductive citrate cycle (Arnon-Buchanan cycle) (module M00173, partly present)
(1) Acetyl-CoA <=> Pyruvate. 2 Reduced ferredoxin + Acetyl-CoA + CO2 + 2 H+ <=> 2 Oxidized ferredoxin + Pyruvate + CoA (R01196, EC 1.2.7.11). Catalysed by 2-oxoglutarate/2-oxoacid ferredoxin oxidoreductase subunit alpha: NCAV_0254; 2-oxoglutarate/2-oxoacid ferredoxin oxidoreductase subunit beta: NCAV_0255.
(2) Pyruvate <=> Phosphoenolpyruvate. ATP + Pyruvate + Orthophosphate <=> AMP + Phosphoenolpyruvate + Diphosphate (R00206, EC 2.7.9.1). Catalysed by pyruvate, orthophosphate dikinase: ppdK (NCAV_0793).
(3) Phosphoenolpyruvate <=> Oxaloacetate. Reaction R00345. No gene is listed for this step.
(4) Oxaloacetate <=> (S)-Malate. Reaction R00342 (mdh), as in step 10 of module M00009.
(5) (S)-Malate <=> Fumarate. Reaction R01082. No gene is listed for this step.
(6) Fumarate <=> Succinate. Reaction R02164 (frdA, sdhB, sdhC, sdhD), as in step 8 of module M00009.
(7) Succinate <=> Succinyl-CoA. Reaction R00405 (sucD, sucC), as in step 7 of module M00009.
(8) Succinyl-CoA <=> 2-Oxoglutarate. Reaction R01197 (NCAV_0254, NCAV_0255), as in the alternative to steps 4-5 of module M00009.
(9) 2-Oxoglutarate <=> Isocitrate. Reaction R00267. No gene is listed for this step.
(10) Isocitrate <=> cis-Aconitate. Reaction R01900 (acoA), as in step 2 of module M00010.
(11) cis-Aconitate <=> Citrate. Reaction R01325 (acoA), as in step 2 of module M00010.
(12) Citrate <=> (3S)-Citryl-CoA. Reaction R01322. No gene is listed for this step.
(13) (3S)-Citryl-CoA <=> Oxaloacetate + Acetyl-CoA. Reaction R00354. No gene is listed for this step.

Pentose phosphate pathway (Pentose phosphate cycle) (module M00004, partly present)
(1) beta-D-Glucose 6-phosphate <=> D-Glucono-1,5-lactone 6-phosphate. Reaction R02736 or R10907. No gene is listed for this step.
(2) D-Glucono-1,5-lactone 6-phosphate <=> 6-Phospho-D-gluconate. Reaction R02035. No gene is listed for this step.
(3) 6-Phospho-D-gluconate <=> D-Ribulose 5-phosphate. Reaction R01528 or R10221. No gene is listed for this step.
(4) D-Ribulose 5-phosphate <=> D-Xylulose 5-phosphate. Reaction R01529 (tktA), as in step 4 of module M00007.
(5) From the product of step 3: D-Ribulose 5-phosphate <=> D-Ribose 5-phosphate. Reaction R01056 (rpiA), as in step 5 of module M00007.
(6) D-Ribose 5-phosphate + D-Xylulose 5-phosphate <=> Sedoheptulose 7-phosphate + D-Glyceraldehyde 3-phosphate. Reaction R01641 (tktA, tktB), as in step 3 of module M00007.
(7) Sedoheptulose 7-phosphate + D-Glyceraldehyde 3-phosphate <=> D-Erythrose 4-phosphate + D-Fructose 6-phosphate. Reaction R08575 (tal), as in step 2 of module M00007.
(8) D-Erythrose 4-phosphate + D-Xylulose 5-phosphate <=> D-Fructose 6-phosphate + D-Glyceraldehyde 3-phosphate. Reaction R01067 (tktA, tktB), as in step 1 of module M00007.
(9) D-Fructose 6-phosphate <=> alpha-D-Glucose 6-phosphate. alpha-D-Glucose 6-phosphate <=> D-Fructose 6-phosphate (R13199, EC 5.3.1.9). Catalysed by glucose/mannose-6-phosphate isomerase: NCAV_1468.
(10) alpha-D-Glucose 6-phosphate <=> beta-D-Glucose 6-phosphate (R02739, EC 5.3.1.9). Catalysed by glucose/mannose-6-phosphate isomerase: NCAV_1468.

Siroheme biosynthesis, glutamyl-tRNA => siroheme (module M00846, partly present)
(1) L-Glutamyl-tRNA(Glu) <=> (S)-4-Amino-5-oxopentanoate. L-Glutamyl-tRNA(Glu) + NADPH + H+ <=> (S)-4-Amino-5-oxopentanoate + tRNA(Glu) + NADP+ (R04109, EC 1.2.1.70). Catalysed by glutamyl-tRNA reductase: hemA (NCAV_0218).
(2) (S)-4-Amino-5-oxopentanoate <=> 5-Aminolevulinate. 5-Aminolevulinate <=> (S)-4-Amino-5-oxopentanoate (R02272, EC 5.4.3.8). Catalysed by glutamate-1-semialdehyde 2,1-aminomutase: hemL (NCAV_0220), hemL (NCAV_1150).
(3) 5-Aminolevulinate <=> Porphobilinogen. 2 5-Aminolevulinate <=> Porphobilinogen + 2 H2O (R00036, EC 4.2.1.24). Catalysed by porphobilinogen synthase: hemB (NCAV_0219).
(4) Porphobilinogen <=> Hydroxymethylbilane. 4 Porphobilinogen + H2O <=> Hydroxymethylbilane + 4 Ammonia (R00084, EC 2.5.1.61). Catalysed by hydroxymethylbilane synthase: hemC (NCAV_0221).
(5) Hydroxymethylbilane <=> Uroporphyrinogen III. Hydroxymethylbilane <=> Uroporphyrinogen III + H2O (R03165, EC 4.2.1.75). Catalysed by uroporphyrinogen-III synthase: NCAV_0223.
(6) Uroporphyrinogen III <=> Precorrin 2. Reaction R03194 (NCAV_0222), as in step 1 of module M00924.
(7) Precorrin 2 <=> Sirohydrochlorin. Reaction R03947 (NCAV_0217), as in step 2 of module M00924.
(8) Sirohydrochlorin <=> Siroheme. Reaction R02864. No gene is listed for this step.

Coenzyme A biosynthesis, archaea, 2-oxoisovalerate => 4-phosphopantoate => CoA (module M00914, partly present)
(1) 3-Methyl-2-oxobutanoic acid <=> 2-Dehydropantoate. 5,10-Methylenetetrahydrofolate + 3-Methyl-2-oxobutanoic acid + H2O <=> Tetrahydrofolate + 2-Dehydropantoate (R01226, EC 2.1.2.11). Catalysed by 3-methyl-2-oxobutanoate hydroxymethyltransferase: panB (NCAV_0023).
(2) 2-Dehydropantoate <=> (R)-Pantoate. Reaction R02472. No gene is listed for this step.
(3) (R)-Pantoate <=> (R)-4-Phosphopantoate. ATP + (R)-Pantoate <=> ADP + (R)-4-Phosphopantoate (R09378, EC 2.7.1.169). Catalysed by pantoate kinase: NCAV_0021.
(4) (R)-4-Phosphopantoate <=> D-4'-Phosphopantothenate. ATP + (R)-4-Phosphopantoate + beta-Alanine <=> AMP + Diphosphate + D-4'-Phosphopantothenate (R09379, EC 6.3.2.36). Catalysed by 4-phosphopantoate---beta-alanine ligase: NCAV_0022.
(5) D-4'-Phosphopantothenate <=> (R)-4'-Phosphopantothenoyl-L-cysteine. CTP + D-4'-Phosphopantothenate + L-Cysteine <=> CMP + Diphosphate + (R)-4'-Phosphopantothenoyl-L-cysteine (R04231, EC 6.3.2.5). Catalysed by phosphopantothenoylcysteine decarboxylase / phosphopantothenate---cysteine ligase: coaBC (NCAV_0024).
(6) (R)-4'-Phosphopantothenoyl-L-cysteine <=> Pantetheine 4'-phosphate. (R)-4'-Phosphopantothenoyl-L-cysteine <=> Pantetheine 4'-phosphate + CO2 (R03269, EC 4.1.1.36). Catalysed by phosphopantothenoylcysteine decarboxylase / phosphopantothenate---cysteine ligase: coaBC.
(7) Pantetheine 4'-phosphate <=> Dephospho-CoA. ATP + Pantetheine 4'-phosphate <=> Diphosphate + Dephospho-CoA (R03035, EC 2.7.7.3). Catalysed by pantetheine-phosphate adenylyltransferase: coaD (NCAV_1466).
(8) Dephospho-CoA <=> CoA. GTP + Dephospho-CoA <=> GDP + CoA (R12608, EC 2.7.1.237). Catalysed by GTP-dependent dephospho-CoA kinase: NCAV_0850.

PreQ1 biosynthesis, GTP => 7-Aminomethyl-7-deazaguanine (module M00988, partly present)
(1) GTP <=> Formamidopyrimidine nucleoside triphosphate. GTP + H2O <=> Formamidopyrimidine nucleoside triphosphate (R00428, EC 3.5.4.16). Catalysed by GTP cyclohydrolase IA: NCAV_1663.
(2) Formamidopyrimidine nucleoside triphosphate <=> 2,5-Diaminopyrimidine nucleoside triphosphate. Formamidopyrimidine nucleoside triphosphate + H2O <=> 2,5-Diaminopyrimidine nucleoside triphosphate + Formate (R05046, EC 3.5.4.16). Catalysed by GTP cyclohydrolase IA: NCAV_1663.
(3) 2,5-Diaminopyrimidine nucleoside triphosphate <=> 2,5-Diamino-6-(5'-triphosphoryl-3',4'-trihydroxy-2'-oxopentyl)-amino-4-oxopyrimidine (R05048, EC 3.5.4.16). Catalysed by GTP cyclohydrolase IA: NCAV_1663.
(4) 2,5-Diamino-6-(5'-triphosphoryl-3',4'-trihydroxy-2'-oxopentyl)-amino-4-oxopyrimidine <=> 7,8-Dihydroneopterin 3'-triphosphate. 7,8-Dihydroneopterin 3'-triphosphate + H2O <=> 2,5-Diamino-6-(5'-triphosphoryl-3',4'-trihydroxy-2'-oxopentyl)-amino-4-oxopyrimidine (R04639, EC 3.5.4.16). Catalysed by GTP cyclohydrolase IA: NCAV_1663.
(5) 7,8-Dihydroneopterin 3'-triphosphate <=> 6-Carboxy-5,6,7,8-tetrahydropterin. 7,8-Dihydroneopterin 3'-triphosphate + H2O <=> 6-Carboxy-5,6,7,8-tetrahydropterin + Acetaldehyde + Triphosphate (R09959, EC 4.1.2.50). Catalysed by 6-pyruvoyltetrahydropterin/6-carboxytetrahydropterin synthase: NCAV_1454.
(6) 6-Carboxy-5,6,7,8-tetrahydropterin <=> 7-Carboxy-7-carbaguanine. 6-Carboxy-5,6,7,8-tetrahydropterin <=> 7-Carboxy-7-carbaguanine + Ammonia (R10002, EC 4.3.99.3). Catalysed by 7-carboxy-7-deazaguanine synthase: queE (NCAV_1662).
(7) 7-Carboxy-7-carbaguanine <=> 7-Cyano-7-carbaguanine. 2 ATP + Ammonia + 7-Carboxy-7-carbaguanine <=> 2 AMP + 2 Diphosphate + 7-Cyano-7-carbaguanine (R09978, EC 6.3.4.20). Catalysed by 7-cyano-7-deazaguanine synthase: queC (NCAV_1453), queC (NCAV_1661).
(8) 7-Cyano-7-carbaguanine <=> 7-Aminomethyl-7-carbaguanine. Reaction R07605. No gene is listed for this step.

NAD biosynthesis, aspartate => quinolinate => NAD (module M00115, partly present)
(1) L-Aspartate <=> Iminoaspartate. L-Aspartate + NAD+ <=> Iminoaspartate + NADH + H+ (R07410, EC 1.4.1.21). Catalysed by aspartate dehydrogenase: nadX (NCAV_0858). Alternatively: L-Aspartate + NADP+ <=> Iminoaspartate + NADPH + H+ (R07407, EC 1.4.1.21). Catalysed by aspartate dehydrogenase: nadX.
(2) Iminoaspartate <=> Quinolinate. Quinolinate + 2 H2O + Orthophosphate <=> Iminoaspartate + Glycerone phosphate (R04292, EC 2.5.1.72). Catalysed by quinolinate synthase: nadA (NCAV_0857).
(3) Quinolinate <=> Nicotinate D-ribonucleotide. Nicotinate D-ribonucleotide + Diphosphate + CO2 <=> Quinolinate + 5-Phospho-alpha-D-ribose 1-diphosphate (R03348, EC 2.4.2.19). Catalysed by nicotinate-nucleotide pyrophosphorylase (carboxylating): nadC (NCAV_0854).
(4) Nicotinate D-ribonucleotide <=> Deamino-NAD+. ATP + Nicotinate D-ribonucleotide <=> Diphosphate + Deamino-NAD+ (R03005, EC 2.7.7.1). Catalysed by nicotinamide-nucleotide adenylyltransferase: NCAV_0639.
(5) Deamino-NAD+ <=> NAD+. ATP + Deamino-NAD+ + Ammonia <=> AMP + Diphosphate + NAD+ (R00189, EC 6.3.1.5). Catalysed by NAD+ synthase: nadE (NCAV_1526).

Cobalamin biosynthesis, cobyrinate a,c-diamide => cobalamin (module M00122, partly present)
(1) Cob(II)yrinate a,c diamide <=> Adenosyl cobyrinate a,c diamide. 2 ATP + 2 Cob(II)yrinate a,c diamide + [Reduced NADPH---hemoprotein reductase] <=> 2 Triphosphate + 2 Adenosyl cobyrinate a,c diamide + [Oxidized NADPH---hemoprotein reductase] (R12184, EC 2.5.1.17). Catalysed by cob(I)alamin adenosyltransferase: yvqK (NCAV_1423); cob(I)alamin adenosyltransferase: NCAV_1640.
(2) Adenosyl cobyrinate a,c diamide <=> Adenosyl cobyrinate hexaamide. Adenosyl cobyrinate a,c diamide + 4 L-Glutamine + 4 ATP + 4 H2O <=> Adenosyl cobyrinate hexaamide + 4 L-Glutamate + 4 Orthophosphate + 4 ADP (R05225, EC 6.3.5.10). Catalysed by adenosylcobyric acid synthase: cobQ (NCAV_0145).
(3) Adenosyl cobyrinate hexaamide <=> Adenosyl cobinamide. ATP + Adenosyl cobyrinate hexaamide + (R)-1-Aminopropan-2-ol <=> ADP + Orthophosphate + Adenosyl cobinamide (R07302, EC 6.3.1.10). Catalysed by adenosylcobinamide-phosphate synthase: cobD (NCAV_0146).
(4) Adenosyl cobinamide <=> Adenosyl cobinamide phosphate. Reaction R05221 or R06558. No gene is listed for this step.
  Alternative to steps 3-4: Adenosyl cobyrinate hexaamide <=> Adenosyl cobinamide phosphate. Adenosyl cobyrinate hexaamide + D-1-Aminopropan-2-ol O-phosphate + ATP <=> Adenosyl cobinamide phosphate + ADP + Orthophosphate (R06529, EC 6.3.1.10). Catalysed by adenosylcobinamide-phosphate synthase: cobD.
(5) Adenosyl cobinamide phosphate <=> Adenosine-GDP-cobinamide. Adenosyl cobinamide phosphate + GTP <=> Adenosine-GDP-cobinamide + Diphosphate (R05222, EC 2.7.7.62). Catalysed by adenosylcobinamide-phosphate guanylyltransferase: NCAV_0148.
(6) New starting compound: Dimethylbenzimidazole <=> N1-(5-Phospho-alpha-D-ribosyl)-5,6-dimethylbenzimidazole. Reaction R04148. No gene is listed for this step.
(7) N1-(5-Phospho-alpha-D-ribosyl)-5,6-dimethylbenzimidazole <=> alpha-Ribazole. Reaction R04594. No gene is listed for this step.
(8) Adenosine-GDP-cobinamide + alpha-Ribazole <=> Cobamide coenzyme. Cobamide coenzyme + GMP <=> Adenosine-GDP-cobinamide + alpha-Ribazole (R05223, EC 2.7.8.26). Catalysed by adenosylcobinamide-GDP ribazoletransferase: cobS (NCAV_0147).

Cobalamin biosynthesis, aerobic, uroporphyrinogen III => precorrin 2 => cobyrinate a,c-diamide (module M00925, partly present)
(1) Uroporphyrinogen III <=> Precorrin 2. Reaction R03194 (NCAV_0222), as in step 1 of module M00924.
(2) Precorrin 2 <=> Precorrin 3A. S-Adenosyl-L-methionine + Precorrin 2 <=> S-Adenosyl-L-homocysteine + Precorrin 3A + H+ (R03948, EC 2.1.1.130). Catalysed by precorrin-2/cobalt-factor-2 C20-methyltransferase: cobI.
(3) Precorrin 3A <=> Precorrin 3B. Reaction R05217. No gene is listed for this step.
(4) Precorrin 3B <=> Precorrin 4. S-Adenosyl-L-methionine + Precorrin 3B <=> S-Adenosyl-L-homocysteine + Precorrin 4 (R05180, EC 2.1.1.131). Catalysed by precorrin-3B C17-methyltransferase / cobalt-factor III methyltransferase: NCAV_1693.
(5) Precorrin 4 <=> Precorrin 5. S-Adenosyl-L-methionine + Precorrin 4 <=> S-Adenosyl-L-homocysteine + Precorrin 5 (R05181, EC 2.1.1.133). Catalysed by precorrin-4/cobalt-precorrin-4 C11-methyltransferase: cbiF.
(6) Precorrin 5 <=> Precorrin 6X. Reaction R05219. No gene is listed for this step.
(7) Precorrin 6X <=> Precorrin 6Y. Reaction R05150. No gene is listed for this step.
(8) Precorrin 6Y <=> Precorrin 8X. Reaction R05149. No gene is listed for this step.
(9) Precorrin 8X <=> Hydrogenobyrinate (R05177, EC 5.4.99.61). Catalysed by precorrin-8X/cobalt-precorrin-8 methylmutase: cbiC.
(10) Hydrogenobyrinate <=> Hydrogenobyrinate a,c diamide. Hydrogenobyrinate + 2 L-Glutamine + 2 ATP + 2 H2O <=> Hydrogenobyrinate a,c diamide + 2 Orthophosphate + 2 L-Glutamate + 2 ADP (R05224, EC 6.3.5.9). Catalysed by cobyrinic acid a,c-diamide synthase: cbiA.
(11) Hydrogenobyrinate a,c diamide <=> Cob(II)yrinate a,c diamide. Reaction R05227. No gene is listed for this step.

Tryptophan biosynthesis, chorismate => tryptophan (module M00023, partly present)
(1) Chorismate <=> Anthranilate. Chorismate + Ammonia <=> Anthranilate + Pyruvate + H2O (R00985, EC 4.1.3.27). Catalysed by anthranilate synthase component I: trpE (NCAV_0765); anthranilate synthase component II: NCAV_0764. Alternatively: Chorismate + L-Glutamine <=> Anthranilate + Pyruvate + L-Glutamate (R00986, EC 4.1.3.27). Catalysed by anthranilate synthase component I: trpE; anthranilate synthase component II: NCAV_0764.
(2) Anthranilate <=> N-(5-Phospho-D-ribosyl)anthranilate. N-(5-Phospho-D-ribosyl)anthranilate + Diphosphate <=> Anthranilate + 5-Phospho-alpha-D-ribose 1-diphosphate (R01073, EC 2.4.2.18). Catalysed by anthranilate phosphoribosyltransferase: trpD (NCAV_0763).
(3) N-(5-Phospho-D-ribosyl)anthranilate <=> 1-(2-Carboxyphenylamino)-1-deoxy-D-ribulose 5-phosphate. Reaction R03509. No gene is listed for this step.
(4) 1-(2-Carboxyphenylamino)-1-deoxy-D-ribulose 5-phosphate <=> Indoleglycerol phosphate. 1-(2-Carboxyphenylamino)-1-deoxy-D-ribulose 5-phosphate <=> Indoleglycerol phosphate + CO2 + H2O (R03508, EC 4.1.1.48). Catalysed by indole-3-glycerol phosphate synthase: NCAV_0762.
(5) Indoleglycerol phosphate <=> L-Tryptophan. L-Serine + Indoleglycerol phosphate <=> L-Tryptophan + D-Glyceraldehyde 3-phosphate + H2O (R02722, EC 4.2.1.20). Catalysed by tryptophan synthase alpha chain: trpA (NCAV_0760); tryptophan synthase beta chain: trpB (NCAV_0761).

De novo pyrimidine biosynthesis, glutamine (+ PRPP) => UMP (module M00051, partly present)
(1) L-Glutamine <=> Carbamoyl phosphate. 2 ATP + L-Glutamine + HCO3- + H2O <=> 2 ADP + Orthophosphate + L-Glutamate + Carbamoyl phosphate (R00575, EC 6.3.5.5). Catalysed by carbamoyl-phosphate synthase large subunit: carB (NCAV_0654); carbamoyl-phosphate synthase small subunit: carA (NCAV_0653).
(2) Carbamoyl phosphate <=> N-Carbamoyl-L-aspartate. Carbamoyl phosphate + L-Aspartate <=> Orthophosphate + N-Carbamoyl-L-aspartate (R01397, EC 2.1.3.2). Catalysed by aspartate carbamoyltransferase catalytic subunit: pyrB (NCAV_0075); aspartate carbamoyltransferase regulatory subunit: pyrI (NCAV_0074).
(3) N-Carbamoyl-L-aspartate <=> (S)-Dihydroorotate. Reaction R01993. No gene is listed for this step.
(4) (S)-Dihydroorotate <=> Orotate. (S)-Dihydroorotate + NAD+ <=> Orotate + H+ + NADH (R01869, EC 1.3.1.14). Catalysed by dihydroorotate dehydrogenase electron transfer subunit: NCAV_0728; dihydroorotate dehydrogenase (NAD+) catalytic subunit: pyrD (NCAV_0729).
(5) Orotate + 5-Phospho-alpha-D-ribose 1-diphosphate <=> Orotidine 5'-phosphate. Orotidine 5'-phosphate + Diphosphate <=> Orotate + 5-Phospho-alpha-D-ribose 1-diphosphate (R01870, EC 2.4.2.10). Catalysed by orotate phosphoribosyltransferase: pyrE (NCAV_0294).
(6) Orotidine 5'-phosphate <=> UMP. Orotidine 5'-phosphate <=> UMP + CO2 (R00965, EC 4.1.1.23). Catalysed by orotidine-5'-phosphate decarboxylase: NCAV_0929.

Riboflavin biosynthesis, fungi, GTP => riboflavin/FMN/FAD (module M00911, partly present)
(1) GTP <=> 2,5-Diamino-6-(5-phospho-D-ribosylamino)pyrimidin-4(3H)-one. Reaction R00425. No gene is listed for this step.
(2) 2,5-Diamino-6-(5-phospho-D-ribosylamino)pyrimidin-4(3H)-one => 2,5-Diamino-6-(5-phospho-D-ribitylamino)pyrimidin-4(3H)-one. 2,5-Diamino-6-(5-phospho-D-ribosylamino)pyrimidin-4(3H)-one + NADH + H+ <=> 2,5-Diamino-6-(5-phospho-D-ribitylamino)pyrimidin-4(3H)-one + NAD+ (R09375, EC 1.1.1.302). Catalysed by 2,5-diamino-6-(ribosylamino)-4(3H)-pyrimidinone 5'-phosphate reductase: NCAV_0047. Alternatively: 2,5-Diamino-6-(5-phospho-D-ribosylamino)pyrimidin-4(3H)-one + NADPH + H+ <=> 2,5-Diamino-6-(5-phospho-D-ribitylamino)pyrimidin-4(3H)-one + NADP+ (R09376, EC 1.1.1.302). Catalysed by 2,5-diamino-6-(ribosylamino)-4(3H)-pyrimidinone 5'-phosphate reductase: NCAV_0047.
(3) 2,5-Diamino-6-(5-phospho-D-ribitylamino)pyrimidin-4(3H)-one <=> 5-Amino-6-(5'-phospho-D-ribitylamino)uracil. Reaction R09377. No gene is listed for this step.
(4) 5-Amino-6-(5'-phospho-D-ribitylamino)uracil <=> 5-Amino-6-(1-D-ribitylamino)uracil. Reaction R07280. No gene is listed for this step.
(5) New starting compound: D-Ribulose 5-phosphate <=> L-3,4-Dihydroxybutan-2-one 4-phosphate. D-Ribulose 5-phosphate <=> L-3,4-Dihydroxybutan-2-one 4-phosphate + Formate (R07281, EC 4.1.99.12). Catalysed by 3,4-dihydroxy 2-butanone 4-phosphate synthase: ribB (NCAV_0051).
(6) 5-Amino-6-(1-D-ribitylamino)uracil + L-3,4-Dihydroxybutan-2-one 4-phosphate <=> 6,7-Dimethyl-8-(D-ribityl)lumazine. 5-Amino-6-(1-D-ribitylamino)uracil + L-3,4-Dihydroxybutan-2-one 4-phosphate <=> 6,7-Dimethyl-8-(D-ribityl)lumazine + 2 H2O + Orthophosphate (R04457, EC 2.5.1.78). Catalysed by 6,7-dimethyl-8-ribityllumazine synthase: NCAV_0050.
(7) 6,7-Dimethyl-8-(D-ribityl)lumazine <=> Riboflavin. 2 6,7-Dimethyl-8-(D-ribityl)lumazine <=> Riboflavin + 5-Amino-6-(1-D-ribitylamino)uracil (R00066, EC 2.5.1.9). Catalysed by riboflavin synthase: ribE (NCAV_0052).
(8) Riboflavin <=> FMN. Reaction R00549. No gene is listed for this step.
(9) FMN <=> FAD. ATP + FMN <=> Diphosphate + FAD (R00161, EC 2.7.7.2). Catalysed by FAD synthetase: NCAV_1395.

Shikimate pathway, phosphoenolpyruvate + erythrose-4P => chorismate (module M00022, partly present)
(1) Phosphoenolpyruvate + D-Erythrose 4-phosphate <=> 2-Dehydro-3-deoxy-D-arabino-heptonate 7-phosphate. Reaction R01826. No gene is listed for this step.
(2) 2-Dehydro-3-deoxy-D-arabino-heptonate 7-phosphate <=> 3-Dehydroquinate. Reaction R03083. No gene is listed for this step.
(3) 3-Dehydroquinate <=> 3-Dehydroshikimate. 3-Dehydroquinate <=> 3-Dehydroshikimate + H2O (R03084, EC 4.2.1.10). Catalysed by 3-dehydroquinate dehydratase I: aroD (NCAV_0388).
(4) 3-Dehydroshikimate <=> Shikimate. Reaction R02413. No gene is listed for this step.
(5) Shikimate <=> Shikimate 3-phosphate. ATP + Shikimate <=> ADP + Shikimate 3-phosphate (R02412, EC 2.7.1.71). Catalysed by shikimate kinase: aroK (NCAV_0386).
(6) Shikimate 3-phosphate <=> 5-O-(1-Carboxyvinyl)-3-phosphoshikimate. Phosphoenolpyruvate + Shikimate 3-phosphate <=> Orthophosphate + 5-O-(1-Carboxyvinyl)-3-phosphoshikimate (R03460, EC 2.5.1.19). Catalysed by 3-phosphoshikimate 1-carboxyvinyltransferase: aroA (NCAV_0385).
